Tyrosine metabolism in an organism or community that the file does not name
Subsystem of allOutput (diCenzo-GC/S_meliloti_pSymA_swapping), a genome-scale metabolic model of an organism or community that the file does not name. It holds 6 reactions and 5 genes.
The model file names no subsystems; reactions are grouped by the subsystem or pathway that their identifiers have in BiGG, VMH, KEGG or MetaCyc, so a group may be only a fragment of its pathway.

1. Homogentisate:oxygen 1,2-oxidoreductase (decyclizing), EC 1.13.11.5
   O2 + Homogentisate → H+ + 4-Maleylacetoacetate  (cytosol)
   Genes: Annotated_BL225C.CDS.9902

2. 4-Maleylacetoacetate cis-trans-isomerase, EC 5.2.1.2
   4-Maleylacetoacetate ⇌ Fumarylacetoacetate  (cytosol)
   Genes: Annotated_BL225C.CDS.9900

3. 4-Fumarylacetoacetate fumarylhydrolase, EC 3.7.1.2
   H2O + Fumarylacetoacetate ⇌ H+ + Fumarate + Acetoacetate  (cytosol)
   Genes: Annotated_BL225C.CDS.9900

4. L-Tyrosine carboxy-lyase, EC 4.1.1.25, 4.1.1.28
   H+ + L-Tyrosine → CO2 + Tyramine  (cytosol)
   Genes: Annotated_BL225C.CDS.13690

5. Tyramine:oxygen oxidoreductase(deaminating)(flavin-containing), EC 1.4.3.21, 1.4.3.4, 1.4.3.6
   H2O + O2 + Tyramine → NH3 + H2O2 + 4-Hydroxyphenylacetaldehyde  (cytosol)
   Genes: Annotated_BL225C.CDS.3833

6. rxn01203, EC 4.1.2.-
   2,4-Dihydroxyhept-2-enedioate → Pyruvate + 4-Oxobutanoate  (cytosol)
   Genes: Annotated_BL225C.CDS.10257

Genes: Annotated_BL225C.CDS.9900, Annotated_BL225C.CDS.9902, Annotated_BL225C.CDS.13690, Annotated_BL225C.CDS.10257, Annotated_BL225C.CDS.3833